One subsystem of AGORA2 Streptococcus agalactiae FSL S3 222, a genome-scale metabolic model of Streptococcus agalactiae FSL S3 222, version 2.01: 4 reactions and 4 genes.

reaction | equation | compartment | EC | gene rule | PMID
GTP Cyclohydrolase I | GTP + Water -> 7,8-dihydroneopterin 3-triphosphate(4-) + Formate + proton | cytosol | 3.5.4.16 | 1154780.3.1688_1.peg | -
Tetrahydrobiopterin-4A-Carbinolamine Dehydratase | 4a-hydroxytetrahydrobiopterin -> 6,7-dihydrobiopterin + Water | cytosol | - | WP_017767181.1 | -
6, 7-Dihydropteridine Reductase | 6,7-dihydrobiopterin + proton + Nicotinamide adenine dinucleotide - reduced -> Nicotinamide adenine dinucleotide + 5,6,7,8-tetrahydrobiopterin | cytosol | 1.5.1.34 | SAG0020_RS0103370 or SAG0020_RS0102850 | -
NADPH:6, 7-Dihydropteridine Oxidoreductase Ec:1.5.1.34 | 6,7-dihydrobiopterin + proton + Nicotinamide adenine dinucleotide phosphate - reduced -> Nicotinamide adenine dinucleotide phosphate + 5,6,7,8-tetrahydrobiopterin | cytosol | - | SAG0020_RS0102850 or SAG0020_RS0103370 | -

Genes: SAG0020_RS0103370, SAG0020_RS0102850, 1154780.3.1688_1.peg, WP_017767181.1

Subsystem: Tetrahydrobiopterin metabolism